Cardiolipin Biosynthesis CL(16:0/19:0/i-20:0/i-24:0) (SMP0206894)

Organism: Homo sapiens
Category: Metabolite Pathway / Metabolic

Summary
Cardiolipin (CL) is an important component of the inner mitochondrial membrane where it constitutes about 20% of the total lipid composition. It is essential for the optimal function of numerous enzymes that are involved in mitochondrial energy metabolism (Wikipedia). Cardiolipin biosynthesis occurs mainly in the mitochondria, but there also exists an alternative synthesis route for CDP-diacylglycerol that takes place in the endoplasmic reticulum. This second route may supplement this pathway. All membrane-localized enzymes are coloured dark green in the image. First, dihydroxyacetone phosphate (or glycerone phosphate) from glycolysis is used by the cytosolic enzyme glycerol-3-phosphate dehydrogenase [NAD(+)] to synthesize sn-glycerol 3-phosphate. Second, the mitochondrial outer membrane enzyme glycerol-3-phosphate acyltransferase esterifies an acyl-group to the sn-1 position of sn-glycerol 3-phosphate to form 1-acyl-sn-glycerol 3-phosphate (lysophosphatidic acid or LPA). Third, the enzyme 1-acyl-sn-glycerol-3-phosphate acyltransferase converts LPA into phosphatidic acid (PA or 1,2-diacyl-sn-glycerol 3-phosphate) by esterifying an acyl-group to the sn-2 position of the glycerol backbone. PA is then transferred to the inner mitochondrial membrane to continue cardiolipin synthesis. Fourth, magnesium-dependent phosphatidate cytidylyltransferase catalyzes the conversion of PA into CDP-diacylglycerol. Fifth, CDP-diacylglycerol--glycerol-3-phosphate 3-phosphatidyltransferase synthesizes phosphatidylglycerophosphate (PGP). Sixth, phosphatidylglycerophosphatase and protein-tyrosine phosphatase dephosphorylates PGP to form phosphatidylglycerol (PG). Last, cardiolipin synthase catalyzes the synthesis of cardiolipin by transferring a phosphatidyl group from a second CDP-diacylglycerol to PG. It requires a divalent metal cation cofactor.

Reactions among these elements
1. Dihydroxyacetone phosphate + NADH => Glycerol 3-phosphate + NAD; enzyme: Glycerol-3-phosphate dehydrogenase [NAD(+)], cytoplasmic (GPD1)

Proteins
Glycerol-3-phosphate dehydrogenase [NAD(+)], cytoplasmic (GPD1, P21695); 1-Acyl-sn-glycerol-3-phosphate acyltransferase epsilon (AGPAT5, Q9NUQ2); Phosphatidate cytidylyltransferase 2 (CDS2, O95674); CDP-diacylglycerol--glycerol-3-phosphate 3-phosphatidyltransferase, mitochondrial (PGS1, Q32NB8); Phosphatidylglycerophosphatase and protein-tyrosine phosphatase 1 (PTPMT1, Q8WUK0); Cardiolipin synthase (CRLS1, Q9UJA2)

Metabolites
CDP-DG(i-20:0/i-24:0); Cytidine monophosphate; Cytidine triphosphate; Dihydroxyacetone phosphate; Glycerol 3-phosphate; LysoPA(16:0/0:0); NAD; NADH; Nonadecanoyl-CoA; PG(16:0/16:0); PGP(16:0/19:0)

References
PMID 16678169, PMID 21173190, PMID 22409430, PMID 18238778, PMID 16460752, PMID 24549054, PMID 7772607, PMID 14702039, PMID 17974005